Protein export - Acetobacter pasteurianus 386B
KEGG pathway apk03060
Organism: Acetobacter pasteurianus 386B (Prokaryotes > Bacteria > Alphaproteobacteria > Acetobacter)
Genes are placed on KEGG's reference pathway by orthology. The organism may not use every step.
Class: Genetic Information Processing > Folding, sorting and degradation

## Genes
- secY (APA386B_2461): preprotein translocase subunit SecY [K03076]
- secE (APA386B_1602): preprotein translocase subunit SecE [K03073]
- secG (APA386B_2747): preprotein translocase subunit SecG [K03075]
- secF (APA386B_2574): bifunctional preprotein translocase subunit SecD/SecF [K03074]
- secD (APA386B_2575): protein-export membrane protein SecD [K12257]
- yajC (APA386B_746): protein translocase subunit YajC [K03210]
- oxaA (APA386B_2168): Membrane insertion protein, OxaA/YidC [K03217]
- secA (APA386B_1435): preprotein translocase subunit SecA [K03070; EC 7.4.2.8]
- secB (APA386B_1034): preprotein translocase subunit SecB [K03071]
- secB (APA386B_2304): preprotein translocase subunit SecB [K03071]
- APA386B_646: signal recognition particle GTPase FFH/SRP54 [K03106; EC 3.6.5.4]
- ftsY (APA386B_1272): cell division protein FtsY [K03110]
- APA386B_2238: twin-arginine translocation protein, TatA/E family subunit [K03116]
- tatB (APA386B_972): sec-independent protein translocase TatB [K03117]
- tatC (APA386B_971): sec-independent protein translocase protein TatC [K03118]
- lepB (APA386B_2148): signal peptidase I [K03100; EC 3.4.21.89]
- lspA (APA386B_2244): lipoprotein signal peptidase [K03101; EC 3.4.23.36]
